Path2Models BMID000000142310: Alanine, aspartate and glutamate metabolism
Organism: Roseburia intestinalis XB6B4
21 reactions and 25 genes.
The model assigns no subsystems; reactions are grouped by the KEGG pathway of their KEGG reaction, so a group may be only a fragment of its pathway. Arrows are two-way because the pipeline did not curate directions.

reaction | equation | compartment | EC | gene rule | PMID
MNXR55597_i: 5-phosphoribosylamine:diphosphate phospho-alpha-D-ribosyltransferase (glutamate-amidating) | H2O + L-glutamine zwitterion + 5-phosphoribosyl diphosphate <=> diphosphate(3-) + 5-phosphonato-D-ribosylaminium(1-) + L-glutamate | intracellular | 2.4.2.14 | RO1_27510 | -
MNXR33037_i: hydrogen-carbonate:L-glutamine amido-ligase (ADP-forming, carbamate-phosphorylating) | H2O + 2 ATP + L-glutamine zwitterion + bicarbonate <=> 2 H(+) + carbamoyl phosphate(2-) + 2 ADP + L-glutamate + phosphate | intracellular | 6.3.5.5 | RO1_16510 or RO1_16520 | -
MNXR856_i: carbamoyl-phosphate:L-aspartate carbamoyltransferase | H(+) + N-carbamoyl-L-aspartate(2-) + phosphate <=> carbamoyl phosphate(2-) + L-aspartate(1-) | intracellular | 2.1.3.2 | RO1_39330 or RO1_39340 | -
MNXR54990_i: IMP:L-aspartate ligase (GDP-forming) | H(+) + IMP(2-) + L-aspartate(1-) + GTP <=> 2 H(+) + GDP(2-) + N(6)-(1,2-dicarboxylatoethyl)-AMP(4-) + phosphate | intracellular | 6.3.4.4 | RO1_11300 or RO1_23260 | -
MNXR514_i: N6-(1,2-dicarboxyethyl)AMP AMP-lyase (fumarate-forming) | AMP + fumarate(2-) <=> N(6)-(1,2-dicarboxylatoethyl)-AMP(4-) | intracellular | 4.3.2.2 | RO1_27520 | -
MNXR844_i: L-aspartate:ammonia ligase (AMP-forming) | H(+) + diphosphate(3-) + AMP + L-asparagine zwitterion <=> NH4(+) + ATP + L-aspartate(1-) | intracellular | 6.3.1.1, 6.3.5.4 | RO1_05670 or RO1_06480 or RO1_10770 or RO1_20900 | -
MNXR33036_i: L-aspartate:L-glutamine amido-ligase (AMP-forming) | H2O + ATP + L-glutamine zwitterion + L-aspartate(1-) <=> H(+) + diphosphate(3-) + AMP + L-asparagine zwitterion + L-glutamate | intracellular | 6.3.5.4 | RO1_06480 or RO1_20900 or RO1_05670 or RO1_10770 or RO1_11110 or RO1_23630 | -
MNXR842_i: L-Asparagine amidohydrolase | NH4(+) + L-aspartate(1-) <=> L-asparagine zwitterion + H2O | intracellular | 3.5.1.1, 3.5.1.38, 3.5.5.4 | RO1_10770 or RO1_05670 or RO1_06480 or RO1_20900 | -
MNXR32641_i: L-Aspartate:2-oxoglutarate aminotransferase | oxaloacetate + L-glutamate <=> 2-oxoglutarate + L-aspartate(1-) | intracellular | 2.6.1.1 | RO1_26550 | -
MNXR31609_i: L-Glutamate:NADP+ oxidoreductase (transaminating) | H(+) + 2-oxoglutarate + L-glutamine zwitterion + NADPH <=> NADP(+) + 2 L-glutamate | intracellular | 1.4.1.13 | RO1_11110 or RO1_23630 or RO1_26550 or RO1_41920 or RO1_06480 or RO1_20900 | -
MNXR31608_i: L-glutamate:NAD+ oxidoreductase (transaminating) | H(+) + NADH(2-) + 2-oxoglutarate + L-glutamine zwitterion <=> NAD(+) + 2 L-glutamate | intracellular | 1.4.1.14 | RO1_11110 or RO1_23630 or RO1_26550 or RO1_41920 or RO1_06480 or RO1_20900 | -
MNXR33333_i: L-Glutamate:NADP+ oxidoreductase (deaminating) | H2O + NADP(+) + L-glutamate <=> H(+) + NH4(+) + 2-oxoglutarate + NADPH | intracellular | 1.4.1.13, 1.4.1.2, 1.4.1.3, 1.4.1.4 | RO1_41920 or RO1_11110 or RO1_23630 or RO1_26550 | -
MNXR32818_i: L-glutamate:NAD+ oxidoreductase (deaminating) | H2O + NAD(+) + L-glutamate <=> H(+) + NADH(2-) + NH4(+) + 2-oxoglutarate | intracellular | 1.4.1.2, 1.4.1.3, 1.4.1.4 | RO1_41920 or RO1_11110 or RO1_23630 or RO1_26550 | -
MNXR32635_i: L-Alanine:2-oxoglutarate aminotransferase | pyruvate + L-glutamate <=> 2-oxoglutarate + L-alanine zwitterion | intracellular | 2.6.1.2 | RO1_26550 | -
MNXR863_i: L-Aspartic acid:oxygen oxidoreductase (deaminating) | H2O + dioxygen + L-aspartate(1-) <=> NH4(+) + hydrogen peroxide + oxaloacetate | intracellular | 1.4.3.15, 1.4.3.16, 1.4.3.2 | RO1_13880 | -
MNXR32767_i: L-Glutamate:ammonia ligase (ADP-forming) | H(+) + L-glutamine zwitterion + ADP + phosphate <=> NH4(+) + ATP + L-glutamate | intracellular | 6.3.1.2 | RO1_05130 or RO1_24860 | -
MNXR37162_i: L-glutamine:D-fructose-6-phosphate isomerase (deaminating) | L-glutamine zwitterion + beta-D-fructofuranose 6-phosphate(2-) <=> 2-ammonio-2-deoxy-D-glucopyranose 6-phosphate(1-) + L-glutamate | intracellular | 2.6.1.16 | RO1_17860 or RO1_19430 or RO1_31120 | -
MNXR32746_i: L-Glutamine amidohydrolase | H2O + L-glutamine zwitterion <=> NH4(+) + L-glutamate | intracellular | 1.4.1.13, 1.4.7.1, 3.5.1.2, 3.5.1.38, 4.3.3.6, 6.3.5.4, 6.3.5.5 | RO1_05130 or RO1_24860 | -
MNXR6370_i: Carbon-dioxide:ammonia ligase (ADP-forming,carbamate-phosphorylating) | 3 H(+) + carbamoyl phosphate(2-) + 2 ADP + phosphate <=> CO(2) + NH4(+) + H2O + 2 ATP | intracellular | 6.3.4.16 | RO1_02920 | -
MNXR783_i: L-Citrulline:L-aspartate ligase (AMP-forming) | H(+) + diphosphate(3-) + AMP + (N(omega)-L-arginino)succinate(1-) <=> L-citrulline zwitterion + ATP + L-aspartate(1-) | intracellular | 6.3.4.5 | RO1_06310 | -
MNXR782_i: 2-(Nomega-L-arginino)succinate arginine-lyase (fumarate-forming) | L-argininium(1+) + fumarate(2-) <=> (N(omega)-L-arginino)succinate(1-) | intracellular | 4.3.2.1 | RO1_12970 | -

Genes: RO1_27510, RO1_27520, RO1_11300, RO1_23260, RO1_16510, RO1_16520, RO1_39330, RO1_39340, RO1_05670, RO1_06480, RO1_10770, RO1_20900, RO1_11110, RO1_23630, RO1_13880, RO1_26550, RO1_06310, RO1_12970, RO1_41920, RO1_05130, RO1_24860, RO1_17860, RO1_19430, RO1_31120, RO1_02920